Biosynthesis of secondary metabolites - Chloroherpeton thalassium (part 2 of 2)
KEGG pathway cts01110
Organism: Chloroherpeton thalassium (Prokaryotes > Bacteria > Chlorobiota > Chloroherpeton)
Projected from a reference pathway through KEGG orthologs, so not all of it need apply to this organism.

## Further reactions
* L-Aspartate <=> Oxaloacetate. L-Aspartate + 2-Oxoglutarate <=> Oxaloacetate + L-Glutamate (R00355, EC 2.6.1.1). Catalysed by aspartate aminotransferase: Ctha_1198.
* 3-(O-Geranylgeranyl)-sn-glycerol 1-phosphate <=> 2,3-Bis-(O-geranylgeranyl)-sn-glycerol 1-phosphate. Geranylgeranyl diphosphate + 3-(O-Geranylgeranyl)-sn-glycerol 1-phosphate <=> Diphosphate + 2,3-Bis-(O-geranylgeranyl)-sn-glycerol 1-phosphate (R04520, EC 2.5.1.42). Catalysed by geranylgeranylglycerol-phosphate geranylgeranyltransferase: Ctha_2526.
* Pyruvate <=> Phosphoenolpyruvate. ATP + Pyruvate <=> ADP + Phosphoenolpyruvate (R00200, EC 2.7.1.40). Catalysed by pyruvate kinase: Ctha_1959.
* Pyruvate <=> Acetyl-CoA. Pyruvate + CoA + NAD+ <=> Acetyl-CoA + CO2 + NADH + H+ (R00209, EC 1.2.1.104). Catalysed by dihydrolipoyl dehydrogenase: Ctha_2180.
* Pyruvate <=> Acetyl-CoA. 2 Reduced ferredoxin + Acetyl-CoA + CO2 + 2 H+ <=> 2 Oxidized ferredoxin + Pyruvate + CoA (R01196, EC 1.2.7.1, 1.2.7.11). Catalysed by 2-oxoglutarate/2-oxoacid ferredoxin oxidoreductase subunit alpha: Ctha_1492; 2-oxoglutarate/2-oxoacid ferredoxin oxidoreductase subunit beta: Ctha_1491; pyruvate-ferredoxin/flavodoxin oxidoreductase: Ctha_0743.
* Oxaloacetate <=> Phosphoenolpyruvate. GTP + Oxaloacetate <=> GDP + Phosphoenolpyruvate + CO2 (R00431, EC 4.1.1.32). Catalysed by phosphoenolpyruvate carboxykinase (GTP): Ctha_1390.
* Oxaloacetate <=> Phosphoenolpyruvate. ITP + Oxaloacetate <=> IDP + Phosphoenolpyruvate + CO2 (R00726, EC 4.1.1.32). Catalysed by phosphoenolpyruvate carboxykinase (GTP): Ctha_1390.
* L-Tyrosine <=> 3-(4-Hydroxyphenyl)pyruvate. L-Tyrosine + 2-Oxoglutarate <=> 3-(4-Hydroxyphenyl)pyruvate + L-Glutamate (R00734, EC 2.6.1.1, 2.6.1.9). Catalysed by aspartate aminotransferase: Ctha_1198; histidinol-phosphate aminotransferase: Ctha_0158.
* Geranylgeranyl diphosphate <=> Phytyl diphosphate. Geranylgeranyl diphosphate + 3 H+ + 3 NADPH <=> Phytyl diphosphate + 3 NADP+ (R02063, EC 1.3.1.83). Catalysed by geranylgeranyl diphosphate/geranylgeranyl-bacteriochlorophyllide a reductase: Ctha_1271.
* all-trans-Neurosporene <=> Chloroxanthin. all-trans-Neurosporene + H2O <=> Chloroxanthin (R07532, EC 4.2.1.131). Catalysed by carotenoid 1,2-hydratase: Ctha_1182.
* Spheroidene <=> Hydroxyspheroidene. Spheroidene + H2O <=> Hydroxyspheroidene (R07536, EC 4.2.1.131). Catalysed by carotenoid 1,2-hydratase: Ctha_1182.
* Spheroidenone <=> Hydroxyspheroidenone. Spheroidenone + H2O <=> Hydroxyspheroidenone (R07539, EC 4.2.1.131). Catalysed by carotenoid 1,2-hydratase: Ctha_1182.
* Dimethylallyl diphosphate <=> tRNA containing 6-isopentenyladenosine. Dimethylallyl diphosphate + tRNA adenine <=> Diphosphate + tRNA containing 6-isopentenyladenosine (R01122, EC 2.5.1.75). Catalysed by tRNA dimethylallyltransferase: Ctha_1932.
* Dimethylallyl diphosphate <=> 1-Hydroxy-2-methyl-2-butenyl 4-diphosphate. Dimethylallyl diphosphate + 2 Oxidized ferredoxin + H2O <=> 1-Hydroxy-2-methyl-2-butenyl 4-diphosphate + 2 Reduced ferredoxin + 2 H+ (R08210, EC 1.17.7.4). Catalysed by 4-hydroxy-3-methylbut-2-en-1-yl diphosphate reductase: Ctha_0114.
* L-Valine <=> 3-Methyl-2-oxobutanoic acid. L-Valine + Pyruvate <=> 3-Methyl-2-oxobutanoic acid + L-Alanine (R01215, EC 2.6.1.66). Catalysed by alanine-synthesizing transaminase: Ctha_0661.
* 2-Oxoglutarate <=> Succinyl-CoA. 2 Reduced ferredoxin + Succinyl-CoA + CO2 + 2 H+ <=> 2 Oxidized ferredoxin + 2-Oxoglutarate + CoA (R01197, EC 1.2.7.11, 1.2.7.3). Catalysed by 2-oxoglutarate/2-oxoacid ferredoxin oxidoreductase subunit alpha: Ctha_1492; 2-oxoglutarate/2-oxoacid ferredoxin oxidoreductase subunit beta: Ctha_1491.
* 2-Oxoglutarate <=> Succinyl-CoA. 2-Oxoglutarate + CoA + NAD+ <=> Succinyl-CoA + CO2 + NADH + H+ (R08549, EC 1.2.1.105). Catalysed by dihydrolipoyl dehydrogenase: Ctha_2180; 2-oxoglutarate dehydrogenase E2 component (dihydrolipoamide succinyltransferase): Ctha_2202; multifunctional 2-oxoglutarate metabolism enzyme: Ctha_2569.
* L-Glutamate <=> 2-Oxoglutarate. 2 L-Glutamate + NADP+ <=> L-Glutamine + 2-Oxoglutarate + NADPH + H+ (R00114, EC 1.4.1.13). Catalysed by glutamate synthase (NADPH) large chain: Ctha_2166; glutamate synthase (NADPH) small chain: Ctha_1864, Ctha_2167.
* L-Glutamate <=> L-Glutamyl 5-phosphate. ATP + L-Glutamate <=> ADP + L-Glutamyl 5-phosphate (R00239, EC 2.7.2.11). Catalysed by glutamate 5-kinase: Ctha_1447.
* L-Glutamate <=> N-Acetyl-L-glutamate. Acetyl-CoA + L-Glutamate <=> CoA + N-Acetyl-L-glutamate (R00259, EC 2.3.1.1). Catalysed by glutamate N-acetyltransferase / amino-acid N-acetyltransferase: Ctha_2278.
* N-Acetyl-L-glutamate <=> N-Acetyl-L-glutamate 5-phosphate. ATP + N-Acetyl-L-glutamate <=> ADP + N-Acetyl-L-glutamate 5-phosphate (R02649, EC 2.7.2.8). Catalysed by acetylglutamate kinase: Ctha_2279.
* Uroporphyrinogen I <=> Coproporphyrinogen I. Uroporphyrinogen I <=> Coproporphyrinogen I + 4 CO2 (R04972, EC 4.1.1.37). Catalysed by uroporphyrinogen decarboxylase: Ctha_0924.
* Coproporphyrinogen III <=> Coproporphyrin III. Coproporphyrinogen III + 3 Oxygen <=> Coproporphyrin III + 3 Hydrogen peroxide (R04178, EC 1.3.3.15). Catalysed by protoporphyrinogen/coproporphyrinogen III oxidase: Ctha_2411.
* Protoporphyrin <=> Magnesium protoporphyrin. ATP + Protoporphyrin + Magnesium cation + H2O <=> ADP + Orthophosphate + Magnesium protoporphyrin + 2 H+ (R03877, EC 6.6.1.1). Catalysed by magnesium chelatase subunit H: Ctha_1285, Ctha_1287, Ctha_1698; magnesium chelatase subunit D: Ctha_2074, Ctha_2443; magnesium chelatase subunit I: Ctha_2073, Ctha_2442, Ctha_2504.
* Magnesium protoporphyrin <=> Magnesium protoporphyrin monomethyl ester. S-Adenosyl-L-methionine + Magnesium protoporphyrin <=> S-Adenosyl-L-homocysteine + Magnesium protoporphyrin monomethyl ester (R04237, EC 2.1.1.11). Catalysed by magnesium-protoporphyrin O-methyltransferase: Ctha_1284.
* 13(1)-Oxo-magnesium-protoporphyrin IX 13-monomethyl ester <=> Divinylprotochlorophyllide. 13(1)-Oxo-magnesium-protoporphyrin IX 13-monomethyl ester + S-Adenosyl-L-methionine <=> Divinylprotochlorophyllide + 5'-Deoxyadenosine + L-Methionine (R06270, EC 1.21.98.3). Catalysed by anaerobic magnesium-protoporphyrin IX monomethyl ester cyclase: Ctha_0811.
* 13(1)-Hydroxy-magnesium-protoporphyrin IX 13-monomethyl ester <=> 13(1)-Oxo-magnesium-protoporphyrin IX 13-monomethyl ester. 13(1)-Hydroxy-magnesium-protoporphyrin IX 13-monomethyl ester + S-Adenosyl-L-methionine <=> 13(1)-Oxo-magnesium-protoporphyrin IX 13-monomethyl ester + 5'-Deoxyadenosine + L-Methionine (R06269, EC 1.21.98.3). Catalysed by anaerobic magnesium-protoporphyrin IX monomethyl ester cyclase: Ctha_0811.
* Magnesium protoporphyrin monomethyl ester <=> 13(1)-Hydroxy-magnesium-protoporphyrin IX 13-monomethyl ester. Magnesium protoporphyrin monomethyl ester + S-Adenosyl-L-methionine + H2O <=> 13(1)-Hydroxy-magnesium-protoporphyrin IX 13-monomethyl ester + 5'-Deoxyadenosine + L-Methionine (R06268, EC 1.21.98.3). Catalysed by anaerobic magnesium-protoporphyrin IX monomethyl ester cyclase: Ctha_0811.
* Heme O <=> Heme A. Heme O + H2O + 2 Acceptor <=> Heme A + 2 Reduced acceptor (R07412, EC 1.17.99.9). Catalysed by heme a synthase: Ctha_2324.
* 3-Phospho-D-glycerate <=> 3-Phospho-D-glyceroyl phosphate. ATP + 3-Phospho-D-glycerate <=> ADP + 3-Phospho-D-glyceroyl phosphate (R01512, EC 2.7.2.3). Catalysed by phosphoglycerate kinase: Ctha_0784.
* 3-Phospho-D-glycerate <=> 3-Phosphonooxypyruvate. 3-Phospho-D-glycerate + NAD+ <=> 3-Phosphonooxypyruvate + NADH + H+ (R01513, EC 1.1.1.95). Catalysed by D-3-phosphoglycerate dehydrogenase / 2-oxoglutarate reductase: Ctha_0221.
* L-Serine <=> O-Phospho-L-serine. O-Phospho-L-serine + H2O <=> L-Serine + Orthophosphate (R00582, EC 3.1.3.3). Catalysed by phosphoserine phosphatase: Ctha_0041.
* L-Homocysteine <=> L-Methionine. 5-Methyltetrahydrofolate + L-Homocysteine <=> Tetrahydrofolate + L-Methionine (R00946, EC 2.1.1.13). Catalysed by 5-methyltetrahydrofolate--homocysteine methyltransferase: Ctha_0321.
* 2-(2'-Methylthio)ethylmalic acid <=> 3-(2'-Methylthio)ethylmalic acid (R08620, EC 4.2.1.170). Catalysed by 3-isopropylmalate/(R)-2-methylmalate dehydratase large subunit: Ctha_1626.
* 2-Oxo-5-methylthiopentanoic acid <=> Homomethionine. 2-Oxo-5-methylthiopentanoic acid + L-Amino acid <=> Homomethionine + 2-Oxo acid (R08622, EC 2.6.1.-). Catalysed by branched-chain amino acid aminotransferase: Ctha_0332.
* D-Glycerate <=> 2-Phospho-D-glycerate. D-Glycerate + ATP <=> 2-Phospho-D-glycerate + ADP (R08572, EC 2.7.1.165). Catalysed by glycerate 2-kinase: Ctha_2673.
* 2-Phospho-D-glycerate <=> Phosphoenolpyruvate. 2-Phospho-D-glycerate <=> Phosphoenolpyruvate + H2O (R00658, EC 4.2.1.11). Catalysed by enolase 1/2/3: Ctha_1048.
* 2-Phospho-D-glycerate <=> 3-Phospho-D-glycerate (R01518, EC 5.4.2.11, 5.4.2.12). Catalysed by 2,3-bisphosphoglycerate-dependent phosphoglycerate mutase: Ctha_2159; 2,3-bisphosphoglycerate-independent phosphoglycerate mutase: Ctha_0195.
* Ammonia <=> L-Glutamine. L-Glutamine + H2O <=> L-Glutamate + Ammonia (R00256, EC 3.5.1.2, 6.3.5.5). Catalysed by carbamoyl-phosphate synthase large subunit: Ctha_1402, Ctha_1498, Ctha_1895; carbamoyl-phosphate synthase small subunit: Ctha_1144; phosphoribosylformylglycinamidine synthase subunit PurQ / glutaminase: Ctha_0210.
* L-Proline <=> (S)-1-Pyrroline-5-carboxylate. L-Proline + NAD+ <=> (S)-1-Pyrroline-5-carboxylate + NADH + H+ (R01248, EC 1.5.1.2). Catalysed by pyrroline-5-carboxylate reductase: Ctha_2593.
* L-Proline <=> (S)-1-Pyrroline-5-carboxylate. L-Proline + NADP+ <=> (S)-1-Pyrroline-5-carboxylate + NADPH + H+ (R01251, EC 1.5.1.2). Catalysed by pyrroline-5-carboxylate reductase: Ctha_2593.
* L-Proline <=> (S)-1-Pyrroline-5-carboxylate. L-Proline + Quinone <=> (S)-1-Pyrroline-5-carboxylate + Hydroquinone (R01253, EC 1.5.5.2). Catalysed by proline dehydrogenase: Ctha_1603.
* CDP-diacylglycerol <=> Phosphatidylserine. CDP-diacylglycerol + L-Serine <=> CMP + Phosphatidylserine (R01800, EC 2.7.8.8). Catalysed by CDP-diacylglycerol---serine O-phosphatidyltransferase: Ctha_0208.
* Phosphatidylserine <=> Phosphatidylethanolamine. Phosphatidylserine <=> Phosphatidylethanolamine + CO2 (R02055, EC 4.1.1.65). Catalysed by phosphatidylserine decarboxylase: Ctha_0329, Ctha_1346.
* Phosphatidate <=> CDP-diacylglycerol. CTP + Phosphatidate <=> Diphosphate + CDP-diacylglycerol (R01799, EC 2.7.7.41). Catalysed by phosphatidate cytidylyltransferase: Ctha_0012.
* Phosphatidate <=> 1-Acyl-sn-glycerol 3-phosphate. Phosphatidate + CoA <=> 1-Acyl-sn-glycerol 3-phosphate + Acyl-CoA (R02241, EC 2.3.1.51). Catalysed by 1-acyl-sn-glycerol-3-phosphate acyltransferase: Ctha_1070, Ctha_1525.
* ADP <=> ATP. ATP + NDP <=> ADP + Nucleoside triphosphate (R00331, EC 2.7.4.6). Catalysed by nucleoside-diphosphate kinase: Ctha_1445.
* L-Glutamate 5-semialdehyde <=> L-Glutamyl 5-phosphate. L-Glutamate 5-semialdehyde + Orthophosphate + NADP+ <=> L-Glutamyl 5-phosphate + NADPH + H+ (R03313, EC 1.2.1.41). Catalysed by glutamate-5-semialdehyde dehydrogenase: Ctha_1455.
* N-Acetyl-L-glutamate 5-semialdehyde <=> N-Acetyl-L-glutamate 5-phosphate. N-Acetyl-L-glutamate 5-semialdehyde + Orthophosphate + NADP+ <=> N-Acetyl-L-glutamate 5-phosphate + NADPH + H+ (R03443, EC 1.2.1.38). Catalysed by N-acetyl-gamma-glutamyl-phosphate reductase: Ctha_2277.
* S-Adenosylmethioninamine + Putrescine <=> Spermidine. S-Adenosylmethioninamine + Putrescine <=> 5'-Methylthioadenosine + Spermidine (R01920, EC 2.5.1.16). Catalysed by spermidine synthase: Ctha_1184, Ctha_1471.
* sn-Glycerol 3-phosphate <=> Glycerone phosphate. sn-Glycerol 3-phosphate + NAD+ <=> Glycerone phosphate + NADH + H+ (R00842, EC 1.1.1.94). Catalysed by glycerol-3-phosphate dehydrogenase (NAD(P)+): Ctha_0029.
* sn-Glycerol 3-phosphate <=> Glycerone phosphate. sn-Glycerol 3-phosphate + NADP+ <=> Glycerone phosphate + NADPH + H+ (R00844, EC 1.1.1.94). Catalysed by glycerol-3-phosphate dehydrogenase (NAD(P)+): Ctha_0029.
* sn-Glycerol 3-phosphate <=> 1-Acyl-sn-glycerol 3-phosphate. Acyl phosphate + sn-Glycerol 3-phosphate <=> 1-Acyl-sn-glycerol 3-phosphate + Orthophosphate (R12241, EC 2.3.1.275). Catalysed by acyl phosphate:glycerol-3-phosphate acyltransferase: Ctha_0028, Ctha_1202.
* D-Ribulose 5-phosphate <=> D-Xylulose 5-phosphate (R01529, EC 5.1.3.1). Catalysed by ribulose-phosphate 3-epimerase: Ctha_0803.
* 2-Polyprenyl-6-methoxy-1,4-benzoquinone <=> 2-Polyprenyl-3-methyl-6-methoxy-1,4-benzoquinone. 2-Polyprenyl-6-methoxy-1,4-benzoquinone + S-Adenosyl-L-methionine <=> 2-Polyprenyl-3-methyl-6-methoxy-1,4-benzoquinone + S-Adenosyl-L-homocysteine (R08774). Catalysed by demethylmenaquinone methyltransferase / 2-methoxy-6-polyprenyl-1,4-benzoquinol methylase: Ctha_1879.
* D-Fructose 6-phosphate <=> D-Fructose 1,6-bisphosphate. ATP + D-Fructose 6-phosphate <=> ADP + D-Fructose 1,6-bisphosphate (R00756, EC 2.7.1.11). Catalysed by ATP-dependent phosphofructokinase / diphosphate-dependent phosphofructokinase: Ctha_0151.
* D-Fructose 1,6-bisphosphate <=> Glycerone phosphate + D-Glyceraldehyde 3-phosphate (R01068, EC 4.1.2.13). Catalysed by fructose-bisphosphate aldolase, class I: Ctha_2362.
* D-Glyceraldehyde 3-phosphate <=> Glycerone phosphate (R01015, EC 5.3.1.1). Catalysed by triosephosphate isomerase (TIM): Ctha_0537.
* D-Glyceraldehyde 3-phosphate <=> 3-Phospho-D-glyceroyl phosphate. D-Glyceraldehyde 3-phosphate + Orthophosphate + NAD+ <=> 3-Phospho-D-glyceroyl phosphate + NADH + H+ (R01061, EC 1.2.1.12). Catalysed by glyceraldehyde 3-phosphate dehydrogenase (phosphorylating): Ctha_1883.
* D-Glyceraldehyde 3-phosphate + D-Fructose 6-phosphate <=> D-Erythrose 4-phosphate + D-Xylulose 5-phosphate. D-Fructose 6-phosphate + D-Glyceraldehyde 3-phosphate <=> D-Erythrose 4-phosphate + D-Xylulose 5-phosphate (R01067, EC 2.2.1.1). Catalysed by transketolase: Ctha_1155, Ctha_1201, Ctha_2089, Ctha_2090.
* D-Glyceraldehyde 3-phosphate + Sedoheptulose 7-phosphate <=> D-Xylulose 5-phosphate + D-Ribose 5-phosphate. Sedoheptulose 7-phosphate + D-Glyceraldehyde 3-phosphate <=> D-Ribose 5-phosphate + D-Xylulose 5-phosphate (R01641, EC 2.2.1.1). Catalysed by transketolase: Ctha_1155, Ctha_1201, Ctha_2089, Ctha_2090.
* D-Ribose 5-phosphate <=> 5-Phospho-alpha-D-ribose 1-diphosphate. ATP + D-Ribose 5-phosphate <=> AMP + 5-Phospho-alpha-D-ribose 1-diphosphate (R01049, EC 2.7.6.1). Catalysed by ribose-phosphate pyrophosphokinase: Ctha_2284.
* D-Ribose 5-phosphate <=> D-Ribulose 5-phosphate (R01056, EC 5.3.1.6). Catalysed by ribose 5-phosphate isomerase B: Ctha_1062, Ctha_2603.
* D-Glyceraldehyde 3-phosphate + Sedoheptulose 7-phosphate <=> D-Erythrose 4-phosphate + D-Fructose 6-phosphate. Sedoheptulose 7-phosphate + D-Glyceraldehyde 3-phosphate <=> D-Erythrose 4-phosphate + D-Fructose 6-phosphate (R08575, EC 2.2.1.2). Catalysed by transaldolase: Ctha_1416.
* D-Fructose 6-phosphate <=> D-Fructose 1,6-bisphosphate. D-Fructose 1,6-bisphosphate + H2O <=> D-Fructose 6-phosphate + Orthophosphate (R00762, EC 3.1.3.11). Catalysed by fructose-1,6-bisphosphatase I: Ctha_2264.
* D-Fructose 6-phosphate <=> D-Fructose 1,6-bisphosphate. Diphosphate + D-Fructose 6-phosphate <=> Orthophosphate + D-Fructose 1,6-bisphosphate (R00764, EC 2.7.1.90). Catalysed by ATP-dependent phosphofructokinase / diphosphate-dependent phosphofructokinase: Ctha_0151.
* 2-Oxoadipate <=> Glutaryl-CoA. 2-Oxoadipate + CoA + NAD+ <=> Glutaryl-CoA + CO2 + NADH + H+ (R01933, EC 1.2.1.-). Catalysed by dihydrolipoyl dehydrogenase: Ctha_2180; 2-oxoglutarate dehydrogenase E2 component (dihydrolipoamide succinyltransferase): Ctha_2202.
* Indole <=> L-Tryptophan. L-Serine + Indole <=> L-Tryptophan + H2O (R00674, EC 4.2.1.20). Catalysed by tryptophan synthase alpha chain: Ctha_2525; tryptophan synthase beta chain: Ctha_0891, Ctha_1214.
* L-Arginine <=> Agmatine. L-Arginine <=> Agmatine + CO2 (R00566, EC 4.1.1.19). Catalysed by arginine decarboxylase: Ctha_2304.
* Agmatine <=> N-Carbamoylputrescine. Agmatine + H2O <=> N-Carbamoylputrescine + Ammonia (R01416, EC 3.5.3.12). Catalysed by agmatine deiminase: Ctha_1056.
* Propanoyl-CoA <=> (S)-Methylmalonyl-CoA. ATP + Propanoyl-CoA + HCO3- <=> ADP + Orthophosphate + (S)-Methylmalonyl-CoA (R01859, EC 6.4.1.3). Catalysed by propionyl-CoA carboxylase alpha subunit: Ctha_2638.
* Prephenate <=> 3-(4-Hydroxyphenyl)pyruvate. Prephenate + NAD+ <=> 3-(4-Hydroxyphenyl)pyruvate + CO2 + NADH + H+ (R01728, EC 1.3.1.12). Catalysed by prephenate dehydrogenase: Ctha_1130.
* Isocitrate <=> 2-Oxoglutarate. Isocitrate + NAD+ <=> 2-Oxoglutarate + CO2 + NADH + H+ (R00709, EC 1.1.1.41). Catalysed by isocitrate dehydrogenase (NAD+): Ctha_2161.
* Isocitrate <=> Oxalosuccinate. Isocitrate + NADP+ <=> Oxalosuccinate + NADPH + H+ (R01899, EC 1.1.1.42). Catalysed by isocitrate dehydrogenase: Ctha_0632.
* Oxalosuccinate <=> 2-Oxoglutarate. Oxalosuccinate <=> 2-Oxoglutarate + CO2 (R00268, EC 1.1.1.42). Catalysed by isocitrate dehydrogenase: Ctha_0632.
* (S)-Malate <=> Fumarate. (S)-Malate <=> Fumarate + H2O (R01082, EC 4.2.1.2). Catalysed by fumarate hydratase, class II: Ctha_1855.
* alpha-D-Glucose 6-phosphate <=> beta-D-Glucose 6-phosphate (R02739, EC 5.3.1.9). Catalysed by glucose-6-phosphate isomerase: Ctha_1613; glucose/mannose-6-phosphate isomerase: Ctha_2473.
* alpha-D-Glucose 6-phosphate <=> beta-D-Fructose 6-phosphate (R02740, EC 5.3.1.9). Catalysed by glucose-6-phosphate isomerase: Ctha_1613; glucose/mannose-6-phosphate isomerase: Ctha_2473.
* alpha-D-Glucose 6-phosphate <=> D-Fructose 6-phosphate (R13199, EC 5.3.1.9). Catalysed by glucose-6-phosphate isomerase: Ctha_1613; glucose/mannose-6-phosphate isomerase: Ctha_2473.
* D-Glucose 6-phosphate <=> D-Glucose. ATP + D-Glucose <=> ADP + D-Glucose 6-phosphate (R00299, EC 2.7.1.2). Catalysed by glucokinase: Ctha_0777.
* D-Glucose 6-phosphate <=> D-Fructose 6-phosphate (R00771, EC 5.3.1.9). Catalysed by glucose-6-phosphate isomerase: Ctha_1613; glucose/mannose-6-phosphate isomerase: Ctha_2473.
* 1D-myo-Inositol 3-phosphate <=> myo-Inositol. 1D-myo-Inositol 3-phosphate + H2O <=> myo-Inositol + Orthophosphate (R01187, EC 3.1.3.25). Catalysed by myo-inositol-1(or 4)-monophosphatase: Ctha_0496.
* Starch <=> D-Glucose 1-phosphate. Starch + Orthophosphate <=> Amylose + D-Glucose 1-phosphate (R02111, EC 2.4.1.1). Catalysed by glycogen phosphorylase: Ctha_0191, Ctha_1309; 4-alpha-glucanotransferase: Ctha_0907.
* Starch <=> Maltose + Dextrin. Starch <=> Dextrin + Maltose (R02112, EC 3.2.1.1, 3.2.1.133). Catalysed by alpha-amylase: Ctha_2426; cyclomaltodextrinase / maltogenic alpha-amylase / neopullulanase: Ctha_0513.
* Maltodextrin <=> Maltose. Maltodextrin + H2O <=> Maltose (R11262, EC 3.2.1.1, 3.2.1.133). Catalysed by alpha-amylase: Ctha_2426; cyclomaltodextrinase / maltogenic alpha-amylase / neopullulanase: Ctha_0513.
* 3,4-Dihydroanhydrorhodovibrin <=> 3',4'-Dihydrorhodovibrin. 3,4-Dihydroanhydrorhodovibrin + H2O <=> 3',4'-Dihydrorhodovibrin (R07528, EC 4.2.1.131). Catalysed by carotenoid 1,2-hydratase: Ctha_1182.
* L-Homoserine <=> O-Succinyl-L-homoserine. Succinyl-CoA + L-Homoserine <=> CoA + O-Succinyl-L-homoserine (R01777, EC 2.3.1.46). Catalysed by homoserine O-acetyltransferase/O-succinyltransferase: Ctha_1281.
* Succinate <=> Succinyl-CoA. ATP + Succinate + CoA <=> ADP + Orthophosphate + Succinyl-CoA (R00405, EC 6.2.1.5). Catalysed by succinyl-CoA synthetase alpha subunit: Ctha_2680; succinyl-CoA synthetase beta subunit: Ctha_2267.
* Succinate <=> Fumarate. Quinone + Succinate <=> Hydroquinone + Fumarate (R02164, EC 1.3.5.1). Catalysed by succinate dehydrogenase flavoprotein subunit: Ctha_0165, Ctha_0456; succinate dehydrogenase iron-sulfur subunit: Ctha_0163, Ctha_0164, Ctha_1260; succinate dehydrogenase cytochrome b subunit: Ctha_0162, Ctha_0458; succinate dehydrogenase membrane anchor subunit: Ctha_0457.
* Chlorobactene <=> Hydroxychlorobactene. Chlorobactene + H2O <=> Hydroxychlorobactene (R07543, EC 4.2.1.131). Catalysed by carotenoid 1,2-hydratase: Ctha_1182.
* Hydroxychlorobactene <=> Hydroxychlorobactene glucoside (R07544). Catalysed by chlorobactene glucosyltransferase: Ctha_0577.
* Hydroxychlorobactene glucoside <=> Hydroxychlorobactene glucoside ester (R07545). Catalysed by chlorobactene lauroyltransferase: Ctha_0333.
* 1'-Hydroxy-gamma-carotene <=> 1'-Hydroxy-gamma-carotene glucoside (R07546). Catalysed by chlorobactene glucosyltransferase: Ctha_0577.
* 1'-Hydroxy-gamma-carotene glucoside <=> 1'-Hydroxy-gamma-carotene glucoside ester (R07547). Catalysed by chlorobactene lauroyltransferase: Ctha_0333.
* Penicillin <=> 6-Aminopenicillanate. Penicillin + H2O <=> Carboxylate + 6-Aminopenicillanate (R02170, EC 3.5.1.11). Catalysed by penicillin G amidase: Ctha_1461.
* Aminofructose 6-phosphate <=> Iminoerythrose 4-phosphate. Aminofructose 6-phosphate + D-Ribose 5-phosphate <=> Iminoerythrose 4-phosphate + Sedoheptulose 7-phosphate (R06590, EC 2.2.1.1). Catalysed by transketolase: Ctha_1155, Ctha_1201, Ctha_2089, Ctha_2090.
* 4,4'-Diaponeurosporene <=> 4,4'-Diaponeurosporenic acid. 4,4'-Diaponeurosporene + 3 Reduced acceptor + 3 Oxygen <=> 4,4'-Diaponeurosporenic acid + 3 Acceptor + 4 H2O (R07654). Catalysed by diapolycopene oxygenase: Ctha_0974.
* 4,4'-Diapolycopene <=> 4,4'-Diapolycopenedial. 4,4'-Diapolycopene + 4 Reduced acceptor + 4 Oxygen <=> 4,4'-Diapolycopenedial + 4 Acceptor + 6 H2O (R09671, EC 1.14.99.44). Catalysed by diapolycopene oxygenase: Ctha_0974.
* AMP <=> ADP. ATP + AMP <=> 2 ADP (R00127, EC 2.7.4.3). Catalysed by adenylate kinase: Ctha_1527.
* IMP <=> 1-(5'-Phosphoribosyl)-5-formamido-4-imidazolecarboxamide. IMP + H2O <=> 1-(5'-Phosphoribosyl)-5-formamido-4-imidazolecarboxamide (R01127, EC 3.5.4.10). Catalysed by phosphoribosylaminoimidazolecarboxamide formyltransferase / IMP cyclohydrolase: Ctha_1548.
* IMP <=> Xanthosine 5'-phosphate. IMP + NAD+ + H2O <=> Xanthosine 5'-phosphate + NADH + H+ (R01130, EC 1.1.1.205). Catalysed by IMP dehydrogenase: Ctha_1197.
* Xanthosine 5'-phosphate <=> Xanthine. Xanthosine 5'-phosphate + Diphosphate <=> Xanthine + 5-Phospho-alpha-D-ribose 1-diphosphate (R02142, EC 2.4.2.8). Catalysed by hypoxanthine phosphoribosyltransferase: Ctha_1467.
* Xanthosine 5'-phosphate <=> Xanthosine. Xanthosine 5'-phosphate + H2O <=> Xanthosine + Orthophosphate (R02719, EC 3.1.3.5). Catalysed by 5'/3'-nucleotidase: Ctha_1140; 2',3'-cyclic-nucleotide 2'-phosphodiesterase / 3'-nucleotidase / 5'-nucleotidase: Ctha_0342.
* Xanthosine <=> Xanthine. Xanthosine + Orthophosphate <=> Xanthine + alpha-D-Ribose 1-phosphate (R02297, EC 2.4.2.1). Catalysed by purine-nucleoside phosphorylase: Ctha_0253, Ctha_0660.
* L-Asparagine <=> L-Aspartate. L-Asparagine + H2O <=> L-Aspartate + Ammonia (R00485, EC 3.5.1.1). Catalysed by L-asparaginase: Ctha_0249.
* L-Asparagine <=> L-Aspartate. ATP + L-Aspartate + L-Glutamine + H2O <=> AMP + Diphosphate + L-Asparagine + L-Glutamate (R00578, EC 6.3.5.4). Catalysed by asparagine synthase (glutamine-hydrolysing): Ctha_0361, Ctha_2023, Ctha_2582.
* (S)-Lactate <=> Pyruvate. (S)-Lactate + NAD+ <=> Pyruvate + NADH + H+ (R00703, EC 1.1.1.27). Catalysed by L-lactate dehydrogenase: Ctha_2381.
* 5-Phosphoribosylamine <=> 5-Phospho-alpha-D-ribose 1-diphosphate. 5-Phosphoribosylamine + Diphosphate + L-Glutamate <=> L-Glutamine + 5-Phospho-alpha-D-ribose 1-diphosphate + H2O (R01072, EC 2.4.2.14). Catalysed by amidophosphoribosyltransferase: Ctha_0756.
* L-Leucine <=> 4-Methyl-2-oxopentanoate. L-Leucine + 2-Oxoglutarate <=> 4-Methyl-2-oxopentanoate + L-Glutamate (R01090, EC 2.6.1.42). Catalysed by branched-chain amino acid aminotransferase: Ctha_0332.
* beta-D-Glucose <=> beta-D-Glucose 6-phosphate. ATP + beta-D-Glucose <=> ADP + beta-D-Glucose 6-phosphate (R01600, EC 2.7.1.2). Catalysed by glucokinase: Ctha_0777.
* Apo-[acyl-carrier protein] <=> Acyl-carrier protein. CoA + Apo-[acyl-carrier protein] <=> Adenosine 3',5'-bisphosphate + Acyl-carrier protein (R01625, EC 2.7.8.7). Catalysed by holo-[acyl-carrier protein] synthase: Ctha_0254.
* alpha-D-Glucose <=> alpha-D-Glucose 6-phosphate. ATP + alpha-D-Glucose <=> ADP + alpha-D-Glucose 6-phosphate (R01786, EC 2.7.1.2). Catalysed by glucokinase: Ctha_0777.
* N-Acetylornithine <=> N-Acetyl-L-glutamate 5-semialdehyde. N-Acetylornithine + 2-Oxoglutarate <=> N-Acetyl-L-glutamate 5-semialdehyde + L-Glutamate (R02283, EC 2.6.1.11). Catalysed by acetylornithine/N-succinyldiaminopimelate aminotransferase: Ctha_1504.
* 5-Phosphoribosylamine <=> 5'-Phosphoribosylglycinamide. ATP + 5-Phosphoribosylamine + Glycine <=> ADP + Orthophosphate + 5'-Phosphoribosylglycinamide (R04144, EC 6.3.4.13). Catalysed by phosphoribosylamine---glycine ligase: Ctha_0770.
* 5'-Phosphoribosylglycinamide <=> 5'-Phosphoribosyl-N-formylglycinamide. 10-Formyltetrahydrofolate + 5'-Phosphoribosylglycinamide <=> Tetrahydrofolate + 5'-Phosphoribosyl-N-formylglycinamide (R04325, EC 2.1.2.2). Catalysed by phosphoribosylglycinamide formyltransferase 1: Ctha_1549.
* 5'-Phosphoribosyl-N-formylglycinamide <=> 2-(Formamido)-N1-(5'-phosphoribosyl)acetamidine. ATP + 5'-Phosphoribosyl-N-formylglycinamide + L-Glutamine + H2O <=> ADP + Orthophosphate + 2-(Formamido)-N1-(5'-phosphoribosyl)acetamidine + L-Glutamate (R04463, EC 6.3.5.3). Catalysed by phosphoribosylformylglycinamidine synthase subunit PurS: Ctha_0209; phosphoribosylformylglycinamidine synthase subunit PurQ / glutaminase: Ctha_0210; phosphoribosylformylglycinamidine synthase subunit PurL: Ctha_2540.
* 2-(Formamido)-N1-(5'-phosphoribosyl)acetamidine <=> Aminoimidazole ribotide. ATP + 2-(Formamido)-N1-(5'-phosphoribosyl)acetamidine <=> ADP + Orthophosphate + Aminoimidazole ribotide (R04208, EC 6.3.3.1). Catalysed by phosphoribosylformylglycinamidine cyclo-ligase: Ctha_2492.
* Aminoimidazole ribotide <=> 5-Carboxyamino-1-(5-phospho-D-ribosyl)imidazole. ATP + Aminoimidazole ribotide + HCO3- <=> ADP + Orthophosphate + 5-Carboxyamino-1-(5-phospho-D-ribosyl)imidazole (R07404, EC 6.3.4.18). Catalysed by 5-(carboxyamino)imidazole ribonucleotide synthase: Ctha_1743.
* 5-Carboxyamino-1-(5-phospho-D-ribosyl)imidazole <=> 1-(5-Phospho-D-ribosyl)-5-amino-4-imidazolecarboxylate (R07405, EC 5.4.99.18). Catalysed by 5-(carboxyamino)imidazole ribonucleotide mutase: Ctha_1742.
* 1-(5-Phospho-D-ribosyl)-5-amino-4-imidazolecarboxylate <=> 1-(5'-Phosphoribosyl)-5-amino-4-(N-succinocarboxamide)-imidazole. ATP + 1-(5-Phospho-D-ribosyl)-5-amino-4-imidazolecarboxylate + L-Aspartate <=> ADP + Orthophosphate + 1-(5'-Phosphoribosyl)-5-amino-4-(N-succinocarboxamide)-imidazole (R04591, EC 6.3.2.6). Catalysed by phosphoribosylaminoimidazole-succinocarboxamide synthase: Ctha_1204.
* 1-(5'-Phosphoribosyl)-5-amino-4-(N-succinocarboxamide)-imidazole <=> 1-(5'-Phosphoribosyl)-5-amino-4-imidazolecarboxamide. 1-(5'-Phosphoribosyl)-5-amino-4-(N-succinocarboxamide)-imidazole <=> Fumarate + 1-(5'-Phosphoribosyl)-5-amino-4-imidazolecarboxamide (R04559, EC 4.3.2.2). Catalysed by adenylosuccinate lyase: Ctha_1546.
* 1-(5'-Phosphoribosyl)-5-amino-4-imidazolecarboxamide <=> 1-(5'-Phosphoribosyl)-5-formamido-4-imidazolecarboxamide. 10-Formyltetrahydrofolate + 1-(5'-Phosphoribosyl)-5-amino-4-imidazolecarboxamide <=> Tetrahydrofolate + 1-(5'-Phosphoribosyl)-5-formamido-4-imidazolecarboxamide (R04560, EC 2.1.2.3). Catalysed by phosphoribosylaminoimidazolecarboxamide formyltransferase / IMP cyclohydrolase: Ctha_1548.
* 2-Octaprenyl-6-methoxy-1,4-benzoquinone <=> 2-Octaprenyl-3-methyl-6-methoxy-1,4-benzoquinone. 2-Octaprenyl-6-methoxy-1,4-benzoquinone + S-Adenosyl-L-methionine <=> 2-Octaprenyl-3-methyl-6-methoxy-1,4-benzoquinone + S-Adenosyl-L-homocysteine (R04990). Catalysed by demethylmenaquinone methyltransferase / 2-methoxy-6-polyprenyl-1,4-benzoquinol methylase: Ctha_1879.
* Protochlorophyllide <=> Divinylprotochlorophyllide. Divinylprotochlorophyllide + 2 H+ <=> Protochlorophyllide (R06271). Catalysed by divinyl protochlorophyllide a 8-vinyl-reductase: Ctha_0627.
* Chlorophyllide <=> Protochlorophyllide. Chlorophyllide + Oxidized ferredoxin + 2 ADP + 2 Orthophosphate <=> Protochlorophyllide + Reduced ferredoxin + 2 ATP + 2 H2O (R06282, EC 1.3.7.7). Catalysed by light-independent protochlorophyllide reductase subunit L: Ctha_1371; light-independent protochlorophyllide reductase subunit N: Ctha_1373; light-independent protochlorophyllide reductase subunit B: Ctha_1372.
* Chlorophyllide <=> Chlorophyll a. Chlorophyllide + Phytyl diphosphate <=> Chlorophyll a + Diphosphate (R06284, EC 2.5.1.62). Catalysed by chlorophyll/bacteriochlorophyll a synthase: Ctha_2034, Ctha_2606.
* Chlorophyllide b <=> Chlorophyll b. Chlorophyllide b + Phytyl diphosphate <=> Chlorophyll b + Diphosphate (R09067, EC 2.5.1.62). Catalysed by chlorophyll/bacteriochlorophyll a synthase: Ctha_2034, Ctha_2606.
* Chlorophyllide <=> 3-Vinylbacteriochlorophyllide a. Chlorophyllide + 2 Reduced ferredoxin + ATP + H2O + 2 H+ <=> 3-Vinylbacteriochlorophyllide a + 2 Oxidized ferredoxin + ADP + Orthophosphate (R09053, EC 1.3.7.15). Catalysed by 3,8-divinyl chlorophyllide a/chlorophyllide a reductase subunit X: Ctha_2720; 3,8-divinyl chlorophyllide a/chlorophyllide a reductase subunit Y: Ctha_0198; 3,8-divinyl chlorophyllide a/chlorophyllide a reductase subunit Z: Ctha_0817.
* 3-Hydroxyethylbacteriochlorophyllide a <=> Bacteriochlorophyllide a. 3-Hydroxyethylbacteriochlorophyllide a + NAD+ <=> Bacteriochlorophyllide a + NADH + H+ (R09055, EC 1.1.1.396). Catalysed by bacteriochlorophyllide a dehydrogenase: Ctha_2719.
* Bacteriochlorophyllide a <=> Geranylgeranyl bacteriochlorophyllide a. Geranylgeranyl diphosphate + Bacteriochlorophyllide a <=> Geranylgeranyl bacteriochlorophyllide a + Diphosphate (R11514, EC 2.5.1.133). Catalysed by chlorophyll/bacteriochlorophyll a synthase: Ctha_2034, Ctha_2606.
* 3-Hydroxyethylchlorophyllide a <=> 3-Hydroxyethylbacteriochlorophyllide a. 3-Hydroxyethylchlorophyllide a + 2 Reduced ferredoxin + ATP + H2O + 2 H+ <=> 3-Hydroxyethylbacteriochlorophyllide a + 2 Oxidized ferredoxin + ADP + Orthophosphate (R09060, EC 1.3.7.15). Catalysed by 3,8-divinyl chlorophyllide a/chlorophyllide a reductase subunit X: Ctha_2720; 3,8-divinyl chlorophyllide a/chlorophyllide a reductase subunit Y: Ctha_0198; 3,8-divinyl chlorophyllide a/chlorophyllide a reductase subunit Z: Ctha_0817.
* Chlorophyllide <=> 8-Ethyl-12-methyl-3-vinylbacteriochlorophyllide d. Chlorophyllide + H2O <=> 8-Ethyl-12-methyl-3-vinylbacteriochlorophyllide d + Methanol + CO2 (R09061, EC 3.1.1.100). Catalysed by chlorophyllide a hydrolase: Ctha_2200.
* 8-Ethyl-12-methyl-3-vinylbacteriochlorophyllide d <=> 8,12-Diethyl-3-vinylbacteriochlorophyllide d. 8-Ethyl-12-methyl-3-vinylbacteriochlorophyllide d + S-Adenosyl-L-methionine <=> 8,12-Diethyl-3-vinylbacteriochlorophyllide d + S-Adenosyl-L-homocysteine (R11507, EC 2.1.1.331). Catalysed by bacteriochlorophyllide d C-12(1)-methyltransferase: Ctha_2306.
* 8,12-Diethyl-3-vinylbacteriochlorophyllide d <=> 12-Ethyl-8-propyl-3-vinylbacteriochlorophyllide d. 8,12-Diethyl-3-vinylbacteriochlorophyllide d + S-Adenosyl-L-methionine <=> 12-Ethyl-8-propyl-3-vinylbacteriochlorophyllide d + S-Adenosyl-L-homocysteine (R11508, EC 2.1.1.332). Catalysed by bacteriochlorophyllide d C-8(2)-methyltransferase: Ctha_1292.
* 12-Ethyl-8-propyl-3-vinylbacteriochlorophyllide d <=> 12-Ethyl-8-isobutyl-3-vinylbacteriochlorophyllide d. 12-Ethyl-8-propyl-3-vinylbacteriochlorophyllide d + S-Adenosyl-L-methionine <=> 12-Ethyl-8-isobutyl-3-vinylbacteriochlorophyllide d + S-Adenosyl-L-homocysteine (R11509, EC 2.1.1.332). Catalysed by bacteriochlorophyllide d C-8(2)-methyltransferase: Ctha_1292.
* 12-Ethyl-8-isobutyl-3-vinylbacteriochlorophyllide d <=> 12-Ethyl-8-isobutylbacteriochlorophyllide d. 12-Ethyl-8-isobutyl-3-vinylbacteriochlorophyllide d + H2O <=> 12-Ethyl-8-isobutylbacteriochlorophyllide d (R11513, EC 4.2.1.169). Catalysed by 3-vinyl bacteriochlorophyllide hydratase: Ctha_2718.
* 12-Ethyl-8-propyl-3-vinylbacteriochlorophyllide d <=> 12-Ethyl-8-propylbacteriochlorophyllide d. 12-Ethyl-8-propyl-3-vinylbacteriochlorophyllide d + H2O <=> 12-Ethyl-8-propylbacteriochlorophyllide d (R11512, EC 4.2.1.169). Catalysed by 3-vinyl bacteriochlorophyllide hydratase: Ctha_2718.
* 8,12-Diethyl-3-vinylbacteriochlorophyllide d <=> 8,12-Diethylbacteriochlorophyllide d. 8,12-Diethyl-3-vinylbacteriochlorophyllide d + H2O <=> 8,12-Diethylbacteriochlorophyllide d (R11511, EC 4.2.1.169). Catalysed by 3-vinyl bacteriochlorophyllide hydratase: Ctha_2718.
* 8-Ethyl-12-methyl-3-vinylbacteriochlorophyllide d <=> 8-Ethyl-12-methylbacteriochlorophyllide d. 8-Ethyl-12-methyl-3-vinylbacteriochlorophyllide d + H2O <=> 8-Ethyl-12-methylbacteriochlorophyllide d (R11510, EC 4.2.1.169). Catalysed by 3-vinyl bacteriochlorophyllide hydratase: Ctha_2718.
* Bacteriochlorophyllide d <=> Bacteriochlorophyllide c. Bacteriochlorophyllide d + S-Adenosyl-L-methionine <=> Bacteriochlorophyllide c + S-Adenosyl-L-homocysteine (R09063, EC 2.1.1.333). Catalysed by bacteriochlorophyllide d C-20 methyltransferase: Ctha_1500.
* Bacteriochlorophyllide c <=> Bacteriochlorophyll c. Bacteriochlorophyllide c + trans,trans-Farnesyl diphosphate <=> Bacteriochlorophyll c + Diphosphate (R09064, EC 2.5.1.-). Catalysed by bacteriochlorophyll c synthase: Ctha_0582.
* Bacteriochlorophyllide d <=> Bacteriochlorophyll d. Bacteriochlorophyllide d + trans,trans-Farnesyl diphosphate <=> Bacteriochlorophyll d + Diphosphate (R09065, EC 2.5.1.-). Catalysed by bacteriochlorophyll c synthase: Ctha_0582.
* Bacteriochlorophyll a <=> Geranylgeranyl bacteriochlorophyllide a. Bacteriochlorophyll a + 3 NADP+ <=> Geranylgeranyl bacteriochlorophyllide a + 3 NADPH + 3 H+ (R11226, EC 1.3.1.111). Catalysed by geranylgeranyl diphosphate/geranylgeranyl-bacteriochlorophyllide a reductase: Ctha_1271.
* D-Fructose <=> D-Fructose 6-phosphate. ATP + D-Fructose <=> ADP + D-Fructose 6-phosphate (R00760, EC 2.7.1.4). Catalysed by fructokinase: Ctha_1950.
* (S)-3-Methyl-2-oxopentanoic acid + Enzyme N6-(lipoyl)lysine <=> [Dihydrolipoyllysine-residue (2-methylpropanoyl)transferase] S-(2-methylbutanoyl)dihydrolipoyllysine + CO2 (R04225, EC 1.2.4.4). Catalysed by 2-oxoisovalerate dehydrogenase E1 component: Ctha_0429, Ctha_2297.
* Prephytoene diphosphate <=> all-trans-Phytoene + Diphosphate (R07270, EC 2.5.1.32). Catalysed by 15-cis-phytoene synthase: Ctha_0240.
* Enzyme N6-(dihydrolipoyl)lysine + NAD+ <=> Enzyme N6-(lipoyl)lysine + NADH + H+ (R07618, EC 1.8.1.4). Catalysed by dihydrolipoyl dehydrogenase: Ctha_2180.

## Other genes on the map
* Ctha_0696: pyruvate, phosphate dikinase [K01006; EC 2.7.9.1]
* Ctha_1845: fatty acid/phospholipid synthesis protein PlsX [K03621; EC 2.3.1.274]
* Ctha_0948: Nitrilase/cyanide hydratase and apolipoprotein N-acyltransferase [K12251; EC 3.5.1.53]

## Modules complete in this genome
* Valine/isoleucine biosynthesis, pyruvate => valine / 2-oxobutanoate => isoleucine (M00019)
* Cysteine biosynthesis, serine => cysteine (M00021)
* Tryptophan biosynthesis, chorismate => tryptophan (M00023)
* Riboflavin biosynthesis, plants and bacteria, GTP => riboflavin/FMN/FAD (M00125)
* C10-C20 isoprenoid biosynthesis, bacteria (M00364)
* Menaquinone biosynthesis, chorismate (+ polyprenyl-PP) => menaquinol (M00116)
* Threonine biosynthesis, aspartate => homoserine => threonine (M00018)
* C5 isoprenoid biosynthesis, non-mevalonate pathway (M00096)
* Leucine biosynthesis, 2-oxoisovalerate => 2-oxoisocaproate (M00432)
* dTDP-L-Rha biosynthesis, Glc-1P => dTDP-L-Rha (M00793)
